One subsystem of GCF_964063355.1_Latilactobacillus_curvatus_CIRM-BIA2781_protein_gapfilled_noO2_appliedMedium (Shinzen31/content), a genome-scale metabolic model of an organism or community that the file does not name: 16 reactions and 25 genes.
The model file names no subsystems; reactions are grouped by the subsystem or pathway that their identifiers have in BiGG, VMH, KEGG or MetaCyc, so a group may be only a fragment of its pathway.

1. 2-phospho-D-glycerate hydro-lyase (phosphoenolpyruvate-forming), EC 4.2.1.11
   2-Phospho-D-glycerate ⇌ H2O + Phosphoenolpyruvate  (cytosol)
   Genes: WP_039098165.1

2. ATP:oxaloacetate carboxy-lyase (transphosphorylating;phosphoenolpyruvate-forming), EC 4.1.1.49
   Oxaloacetate + ATP ⇌ ADP + CO2 + Phosphoenolpyruvate  (cytosol)

3. Ethanol:NAD+ oxidoreductase, EC 1.1.1.1, 1.1.1.71
   Ethanol + NAD ⇌ Acetaldehyde + NADH + H+  (cytosol)
   Genes: WP_223316166.1 or WP_367370168.1 or WP_260153872.1

4. D-glyceraldehyde-3-phosphate aldose-ketose-isomerase, EC 5.3.1.1
   Glyceraldehyde3-phosphate ⇌ Glycerone-phosphate  (cytosol)
   Genes: WP_148484973.1

5. Salicin 6-phosphate glucohydrolase, EC 3.2.1.86
   Salicin-6P + H2O → beta-D-Glucose 6-phosphate + Saligenin  (cytosol)
   Genes: WP_367369909.1 or WP_367369911.1 or WP_126133108.1 or WP_126133105.1 or WP_065825394.1 or WP_367369918.1 or WP_367369923.1 or WP_367370223.1

6. beta-D-Glucose 6-phosphate ketol-isomerase, EC 5.3.1.9
   beta-D-Glucose 6-phosphate ⇌ D-fructose-6-phosphate  (cytosol)
   Genes: WP_004265399.1

7. acetyl-CoA:enzyme N6-(dihydrolipoyl)lysine S-acetyltransferase, EC 2.3.1.12
   Acetyl-CoA + Dihydrolipoamide ⇌ S-Acetyldihydrolipoamide + CoA  (cytosol)
   Genes: WP_223315705.1

8. 2-(alpha-Hydroxyethyl)thiamine diphosphate:lipoamide, EC 1.2.4.1
   Lipoamide + 2-Hydroxyethyl-ThPP ⇌ TPP + S-Acetyldihydrolipoamide  (cytosol)
   Genes: WP_039099203.1 and WP_004270755.1

9. pyruvate:thiamin diphosphate acetaldehydetransferase (decarboxylating), EC 1.2.4.1, 2.2.1.6, 4.1.1.1
   TPP + Pyruvate + H+ → 2-Hydroxyethyl-ThPP + CO2  (cytosol)
   Genes: (WP_039099203.1 and WP_004270755.1) or WP_367370101.1

10. Arbutin 6-phosphate glucohydrolase, EC 3.2.1.86
   Arbutin-6P + H2O → Quinol + beta-D-Glucose 6-phosphate  (cytosol)
   Genes: WP_367369909.1 or WP_367369911.1 or WP_126133108.1 or WP_126133105.1 or WP_065825394.1 or WP_367369918.1 or WP_367369923.1 or WP_367370223.1

11. D-Glyceraldehyde-3-phosphate:NAD+ oxidoreductase(phosphorylating), EC 1.2.1.12, 1.2.1.59
   NAD + Phosphate + Glyceraldehyde3-phosphate ⇌ NADH + H+ + 1,3-Bisphospho-D-glycerate  (cytosol)
   Genes: WP_004270957.1

12. ATP:3-phospho-D-glycerate 1-phosphotransferase, EC 2.7.2.3
   ATP + 3-Phosphoglycerate ⇌ 1,3-Bisphospho-D-glycerate + ADP  (cytosol)
   Genes: WP_223315897.1

13. 2-Phospho-D-glycerate 2,3-phosphomutase, EC 5.4.2.1, 5.4.2.11, 5.4.2.12
   2-Phospho-D-glycerate ⇌ 3-Phosphoglycerate  (cytosol)
   Genes: WP_004266081.1 or WP_004271006.1

14. (S)-Lactate:NAD+ oxidoreductase, EC 1.1.1.27
   NAD + L-Lactate ⇌ NADH + Pyruvate + H+  (cytosol)
   Genes: WP_056966370.1

15. ATP:pyruvate 2-O-phosphotransferase, EC 2.7.1.40
   ATP + Pyruvate → ADP + Phosphoenolpyruvate + H+  (cytosol)
   Genes: WP_223315957.1

16. D-glucose 1-epimerase, EC 5.1.3.3
   D-Glucose ⇌ beta-D-Glucose  (cytosol)
   Genes: WP_076787304.1

Subsystem: Glycolysis / Gluconeogenesis